Pathway: Peptidoglycan biosynthesis - Pseudomonas aeruginosa LES431
KEGG pathway pael00550
Organism: Pseudomonas aeruginosa LES431 (Prokaryotes > Bacteria > other Gammaproteobacteria > Pseudomonas)
The steps and any description are KEGG's general ones. This genome's genes are matched to them by orthology.
Class: Metabolism > Glycan biosynthesis and metabolism

Peptidoglycan is a macromolecule made of long aminosugar strands cross-linked by short peptides. It forms the cell wall in bacteria surrounding the cytoplasmic membrane. The glycan strands are typically comprised of repeating N-acetylglucosamine (GlcNAc) and N-acetylmuramic acid (MurNAc) disaccharides. Each MurNAc is linked to a peptide of three to five amino acid residues. Disaccharide subunits are first assembled on the cytoplasmic side of the bacterial membrane on a polyisoprenoid anchor (lipid I and II). Polymerization of disaccharide subunits by transglycosylases and cross-linking of glycan strands by transpeptidases occur on the other side of the membrane. Bacterial cell wall biosynthesis inhibitors form a major class of antibiotics.

Reactions:
* UDP-N-acetyl-alpha-D-glucosamine => UDP-N-acetyl-3-(1-carboxyvinyl)-D-glucosamine. Phosphoenolpyruvate + UDP-N-acetyl-alpha-D-glucosamine <=> UDP-N-acetyl-3-(1-carboxyvinyl)-D-glucosamine + Orthophosphate (R00660, EC 2.5.1.7). Catalysed by UDP-N-acetylglucosamine 1-carboxyvinyltransferase: T223_24665.
* UDP-N-acetyl-3-(1-carboxyvinyl)-D-glucosamine => UDP-N-acetylmuramate. UDP-N-acetylmuramate + NAD+ <=> UDP-N-acetyl-3-(1-carboxyvinyl)-D-glucosamine + NADH + H+ (R03191, EC 1.3.1.98). Catalysed by UDP-N-acetylmuramate dehydrogenase: T223_10525.
* UDP-N-acetylmuramate => UDP-N-acetylmuramoyl-L-alanine. ATP + UDP-N-acetylmuramate + L-Alanine <=> ADP + Orthophosphate + UDP-N-acetylmuramoyl-L-alanine (R03193, EC 6.3.2.8). Catalysed by UDP-N-acetylmuramate--alanine ligase: murC (T223_24465).
* UDP-N-acetylmuramoyl-L-alanine => UDP-N-acetylmuramoyl-L-alanyl-D-glutamate. ATP + UDP-N-acetylmuramoyl-L-alanine + D-Glutamate <=> ADP + Orthophosphate + UDP-N-acetylmuramoyl-L-alanyl-D-glutamate (R02783, EC 6.3.2.9). Catalysed by UDP-N-acetylmuramoylalanine--D-glutamate ligase: murD (T223_24480).
* UDP-N-acetylmuramoyl-L-alanyl-gamma-D-glutamyl-L-lysine + D-Alanyl-D-alanine => UDPMurNAc(oyl-L-Ala-D-gamma-Glu-L-Lys-D-Ala-D-Ala). ATP + UDP-N-acetylmuramoyl-L-alanyl-gamma-D-glutamyl-L-lysine + D-Alanyl-D-alanine <=> ADP + Orthophosphate + UDPMurNAc(oyl-L-Ala-D-gamma-Glu-L-Lys-D-Ala-D-Ala) (R04573, EC 6.3.2.10). Catalysed by UDP-N-acetylmuramoyl-tripeptide--D-alanyl-D-alanine ligase: T223_24490.
* UDPMurNAc(oyl-L-Ala-D-gamma-Glu-L-Lys-D-Ala-D-Ala) + di-trans,poly-cis-Undecaprenyl phosphate => MurAc(oyl-L-Ala-D-gamma-Glu-L-Lys-D-Ala-D-Ala)-diphospho-undecaprenol. UDPMurNAc(oyl-L-Ala-D-gamma-Glu-L-Lys-D-Ala-D-Ala) + di-trans,poly-cis-Undecaprenyl phosphate <=> UMP + MurAc(oyl-L-Ala-D-gamma-Glu-L-Lys-D-Ala-D-Ala)-diphospho-undecaprenol (R05629, EC 2.7.8.13). Catalysed by phospho-N-acetylmuramoyl-pentapeptide-transferase: mraY (T223_24485).
* MurAc(oyl-L-Ala-D-gamma-Glu-L-Lys-D-Ala-D-Ala)-diphospho-undecaprenol => Undecaprenyl-diphospho-N-acetylmuramoyl-(N-acetylglucosamine)-L-alanyl-gamma-D-glutamyl-L-lysyl-D-alanyl-D-alanine. MurAc(oyl-L-Ala-D-gamma-Glu-L-Lys-D-Ala-D-Ala)-diphospho-undecaprenol + UDP-N-acetyl-alpha-D-glucosamine <=> Undecaprenyl-diphospho-N-acetylmuramoyl-(N-acetylglucosamine)-L-alanyl-gamma-D-glutamyl-L-lysyl-D-alanyl-D-alanine + UDP (R05662, EC 2.4.1.227). Catalysed by UDP-N-acetylglucosamine--N-acetylmuramyl-(pentapeptide) pyrophosphoryl-undecaprenol N-acetylglucosamine transferase: T223_24470.
* UDP-N-acetylmuramoyl-L-alanyl-D-glutamate => UDP-N-acetylmuramoyl-L-alanyl-gamma-D-glutamyl-meso-2,6-diaminopimelate. ATP + UDP-N-acetylmuramoyl-L-alanyl-D-glutamate + meso-2,6-Diaminoheptanedioate <=> ADP + Orthophosphate + UDP-N-acetylmuramoyl-L-alanyl-gamma-D-glutamyl-meso-2,6-diaminopimelate (R02788, EC 6.3.2.13). Catalysed by UDP-N-acetylmuramoyl-L-alanyl-D-glutamate--2,6-diaminopimelate ligase: T223_24495.
* UDP-N-acetylmuramoyl-L-alanyl-gamma-D-glutamyl-meso-2,6-diaminopimelate + D-Alanyl-D-alanine => UDP-N-acetylmuramoyl-L-alanyl-D-glutamyl-6-carboxy-L-lysyl-D-alanyl-D-alanine. ATP + UDP-N-acetylmuramoyl-L-alanyl-gamma-D-glutamyl-meso-2,6-diaminopimelate + D-Alanyl-D-alanine <=> ADP + Orthophosphate + UDP-N-acetylmuramoyl-L-alanyl-D-glutamyl-6-carboxy-L-lysyl-D-alanyl-D-alanine (R04617, EC 6.3.2.10). Catalysed by UDP-N-acetylmuramoyl-tripeptide--D-alanyl-D-alanine ligase: T223_24490.
* UDP-N-acetylmuramoyl-L-alanyl-D-glutamyl-6-carboxy-L-lysyl-D-alanyl-D-alanine + di-trans,poly-cis-Undecaprenyl phosphate => Undecaprenyl-diphospho-N-acetylmuramoyl-L-alanyl-D-glutamyl-meso-2,6-diaminopimeloyl-D-alanyl-D-alanine. UDP-N-acetylmuramoyl-L-alanyl-D-glutamyl-6-carboxy-L-lysyl-D-alanyl-D-alanine + di-trans,poly-cis-Undecaprenyl phosphate <=> UMP + Undecaprenyl-diphospho-N-acetylmuramoyl-L-alanyl-D-glutamyl-meso-2,6-diaminopimeloyl-D-alanyl-D-alanine (R05630, EC 2.7.8.13). Catalysed by phospho-N-acetylmuramoyl-pentapeptide-transferase: mraY.
* Undecaprenyl-diphospho-N-acetylmuramoyl-L-alanyl-D-glutamyl-meso-2,6-diaminopimeloyl-D-alanyl-D-alanine => Undecaprenyl-diphospho-N-acetylmuramoyl-(N-acetylglucosamine)-L-alanyl-D-glutamyl-meso-2,6-diaminopimeloyl-D-alanyl-D-alanine. Undecaprenyl-diphospho-N-acetylmuramoyl-L-alanyl-D-glutamyl-meso-2,6-diaminopimeloyl-D-alanyl-D-alanine + UDP-N-acetyl-alpha-D-glucosamine <=> Undecaprenyl-diphospho-N-acetylmuramoyl-(N-acetylglucosamine)-L-alanyl-D-glutamyl-meso-2,6-diaminopimeloyl-D-alanyl-D-alanine + UDP (R05032, EC 2.4.1.227). Catalysed by UDP-N-acetylglucosamine--N-acetylmuramyl-(pentapeptide) pyrophosphoryl-undecaprenol N-acetylglucosamine transferase: T223_24470.
* UDP-N-acetyl-3-(1-carboxyvinyl)-D-glucosamine => UDP-N-acetylmuramate. UDP-N-acetylmuramate + NADP+ <=> UDP-N-acetyl-3-(1-carboxyvinyl)-D-glucosamine + NADPH + H+ (R03192, EC 1.3.1.98). Catalysed by UDP-N-acetylmuramate dehydrogenase: T223_10525.
* D-Alanine <=> D-Alanyl-D-alanine. ATP + 2 D-Alanine <=> ADP + Orthophosphate + D-Alanyl-D-alanine (R01150, EC 6.3.2.4). Catalysed by D-alanine-D-alanine ligase: T223_03750, T223_24460.
* trans,trans-Farnesyl diphosphate => di-trans,poly-cis-Undecaprenyl diphosphate. trans,trans-Farnesyl diphosphate + 8 Isopentenyl diphosphate <=> di-trans,poly-cis-Undecaprenyl diphosphate + 8 Diphosphate (R06447, EC 2.5.1.31). Catalysed by undecaprenyl diphosphate synthase: T223_06865.
* di-trans,poly-cis-Undecaprenyl diphosphate => di-trans,poly-cis-Undecaprenyl phosphate. di-trans,poly-cis-Undecaprenyl diphosphate + H2O <=> di-trans,poly-cis-Undecaprenyl phosphate + Orthophosphate (R05627, EC 3.6.1.27). Catalysed by undecaprenyl-diphosphatase: T223_17185.

Other genes on the map:
* T223_01910: peptidoglycan transglycosylase [K03814; EC 2.4.99.28]
* T223_27805: peptidase [K05366; EC 2.4.99.28, 3.4.16.4]
* T223_26015: penicillin-binding protein 1B [K05365; EC 2.4.99.28, 3.4.16.4]
* T223_24475: cell division protein FtsW [K03588; EC 2.4.99.28]
* T223_04770: rod shape-determining protein RodA [K05837; EC 2.4.99.28]
* T223_04765: penicillin-binding protein 2 [K05515; EC 3.4.16.4]
* T223_15490: cell division protein [K03587; EC 3.4.16.4]
* T223_24500: cell division protein [K03587; EC 3.4.16.4]
* T223_04785: D-alanyl-D-alanine carboxypeptidase [K07258; EC 3.4.16.4]
* T223_10165: D-alanyl-D-alanine carboxypeptidase [K07259; EC 3.4.16.4, 3.4.21.-]

Compounds on the reference map, across all species:
UDP-N-acetyl-alpha-D-glucosamine; D-Alanine; trans,trans-Farnesyl diphosphate; UDP-N-acetylmuramoyl-L-alanyl-D-glutamate; D-Alanyl-D-alanine; UDP-N-acetylmuramate; UDP-N-acetylmuramoyl-L-alanine; di-trans,poly-cis-Undecaprenyl diphosphate; UDP-N-acetyl-3-(1-carboxyvinyl)-D-glucosamine; UDPMurNAc(oyl-L-Ala-D-gamma-Glu-L-Lys-D-Ala-D-Ala); MurAc(oyl-L-Ala-D-gamma-Glu-L-Lys-D-Ala-D-Ala)-diphospho-undecaprenol; UDP-N-acetylmuramoyl-L-alanyl-gamma-D-glutamyl-meso-2,6-diaminopimelate; UDP-N-acetylmuramoyl-L-alanyl-D-glutamyl-6-carboxy-L-lysyl-D-alanyl-D-alanine; UDP-N-acetylmuramoyl-L-alanyl-gamma-D-glutamyl-L-lysine; Undecaprenyl-diphospho-N-acetylmuramoyl-(N-acetylglucosamine)-L-alanyl-gamma-D-glutamyl-L-lysyl-D-alanyl-D-alanine; Undecaprenyl-diphospho-N-acetylmuramoyl-(N-acetylglucosamine)-L-alanyl-D-isoglutaminyl-L-lysyl-D-alanyl-D-alanine; Undecaprenyl-diphospho-N-acetylmuramoyl-(N-acetylglucosamine)-L-alanyl-D-isoglutaminyl-L-lysyl-(glycyl)5-D-alanyl-D-alanine; Crosslinked peptidoglycan; Undecaprenyl-diphospho-N-acetylmuramoyl-L-alanyl-D-glutamyl-meso-2,6-diaminopimeloyl-D-alanyl-D-alanine; Undecaprenyl-diphospho-N-acetylmuramoyl-(N-acetylglucosamine)-L-alanyl-D-glutamyl-meso-2,6-diaminopimeloyl-D-alanyl-D-alanine; Undecaprenyl-diphospho-N-acetylmuramoyl-(N-acetylglucosamine)-L-alanyl-D-isoglutaminyl-L-lysyl-(glycyl)-D-alanyl-D-alanine; Undecaprenyl-diphospho-N-acetylmuramoyl-(N-acetylglucosamine)-L-alanyl-D-isoglutaminyl-L-lysyl-(glycyl)3-D-alanyl-D-alanine; Undecaprenyl-diphospho-N-acetylmuramoyl-(N-acetylglucosamine)-L-alanyl-gamma-D-glutamyl-L-lysyl-(L-alanyl-L-alanyl)-D-alanyl-D-alanine; Undecaprenyl-diphospho-N-acetylmuramoyl-(N-acetylglucosamine)-L-alanyl-gamma-D-glutamyl-L-lysyl-(L-alanyl)-D-alanyl-D-alanine; di-trans,poly-cis-Undecaprenyl phosphate; di-trans,poly-cis-Undecaprenol; UDP-N-acetyl-alpha-D-muramoyl-L-alanyl-L-glutamate

Related pathways:
* D-Amino acid metabolism; Amino sugar and nucleotide sugar metabolism; Terpenoid backbone biosynthesis
